One subsystem of HBEC_with_HMPV_VBOF (MSBIDynamics/HMPV-Host-VBOF), a genome-scale metabolic model of Homo sapiens: 14 reactions and 12 genes.
The model file names no subsystems; reactions are grouped by the subsystem or pathway that their identifiers have in BiGG, VMH, KEGG or MetaCyc, so a group may be only a fragment of its pathway.

- H2O + NAD+ → ADPribose + H+ + Nicotinamide in the extracellular space. NAD nucleosidase,extracellular (EC 3.5.1.-, 3.2.2.5, 3.2.2.6), encoded by CD38.
- H2O + NADP+ → ADPribose 2'-phosphate + H+ + Nicotinamide in the extracellular space. NADP nucleosidase,extracellular (EC 3.2.2.6), encoded by CD38.
- ATP + H+ + NMN → NAD+ + Diphosphate in the nucleus. Nicotinamide-nucleotide adenylyltransferase (EC 2.7.7.18, 2.7.7.1), encoded by NMNAT1.
- ATP + H+ + Nicotinate D-ribonucleotide → Deamino-NAD+ + Diphosphate in the nucleus. ATP:nicotinamide-nucleotide adenylyltransferase, nucleus (EC 2.7.7.18, 2.7.7.1), encoded by NMNAT1.
- Phosphate + N Ribosylnicotinamide ⇌ H+ + Nicotinamide + Alpha-D-Ribose 1-phosphate in the cytosol. Purine nucleoside phosphorylase (EC 2.4.2.1), encoded by PNP.
- S-Adenosyl-L-methionine + Nicotinamide → 1 Methylnicotinamide + S-Adenosyl-L-homocysteine in the cytosol. Nicotinamide N methyltransferase (EC 2.1.1.1), encoded by NNMT.
- H+ + Nicotinate + Alpha-D-Ribose 1-phosphate → Nicotinate D-ribonucleoside + Phosphate in the cytosol. Nucleotide phosphatase (EC 2.4.2.1), encoded by PNP.
- ATP + Nicotinate D-ribonucleoside → ADP + H+ + Nicotinate D-ribonucleotide in the cytosol. Nicotinate D-ribonucleotide synthase (ATP) (EC 2.7.1.173), no gene assigned.
- ATP + H+ + Nicotinate D-ribonucleotide → Deamino-NAD+ + Diphosphate in the cytosol. Nicotinate-nucleotide adenylyltransferase (EC 2.7.7.18, 2.7.7.1), encoded by ENPP3 or ENPP2 or ENPP1.
- Deamino-NAD+ + H2O → AMP + 2 H+ + Nicotinate D-ribonucleotide in the cytosol. Deamino-NAD+ nucleotidohydrolase (EC 3.6.1.22, 3.6.1.9), encoded by ENPP3 or ENPP1 or ENPP2.
- ATP + H+ + Nicotinate D-ribonucleotide ⇌ Deamino-NAD+ + Diphosphate in the cytosol. Nicotinate-nucleotide adenylyltransferase (EC 2.7.7.18, 2.7.7.1), encoded by NMNAT2 or NMNAT3 or NMNAT2.
- ATP + Deamino-NAD+ + L-Glutamine + H2O → AMP + L-Glutamate + H+ + NAD+ + Diphosphate in the cytosol. Nicotinate-mononucleotide adenylyltransferase (EC 6.3.5.1), encoded by NADSYN1.
- H2O + Nicotinate D-ribonucleotide → Nicotinate D-ribonucleoside + Phosphate in the cytosol. 5'-nucleotidase (EC 3.1.3.5, 3.1.3.-), encoded by NT5C2.
- H+ [cytosol] + NADH [mitochondria] + NADP+ [mitochondria] ⇌ H+ [mitochondria] + NAD+ [mitochondria] + NADPH [mitochondria]. NAD(P) transhydrogenase (EC 1.6.1.5, 1.6.1.2), encoded by NNT or NNT.

Genes: ENPP3, ENPP1, ENPP2, CD38, NADSYN1, NMNAT1, NMNAT2, NMNAT3, NNMT, PNP, NT5C2, NNT

Subsystem: NAD Metabolism